Fatty acid elongation in an organism that the file does not name
Subsystem of ecModel_batch (Yeast-Species-GEMs, ec_yHMPu5000034710_Kluyveromyces_dobzhanskii_GEM), a genome-scale metabolic model of an organism that the file does not name. It holds 45 reactions and 6 genes.

reaction | equation | compartment | EC | gene rule | PMID
peroxisomal acyl-CoA thioesterase | decanoyl-CoA + H2O → coenzyme A + decanoate + H+ | peroxisome | 3.1.2.2 | TES1 | -
peroxisomal acyl-CoA thioesterase | H2O + lauroyl-CoA → coenzyme A + H+ + laurate | peroxisome | 3.1.2.2 | TES1 | -
peroxisomal acyl-CoA thioesterase | H2O + palmitoyl-CoA → coenzyme A + H+ + palmitate | peroxisome | 3.1.2.2 | TES1 | -
peroxisomal acyl-CoA thioesterase | H2O + myristoyl-CoA → coenzyme A + H+ + myristate | peroxisome | 3.1.2.2 | TES1 | -
peroxisomal acyl-CoA thioesterase | H2O + stearoyl-CoA → coenzyme A + H+ + stearate | peroxisome | 3.1.2.2 | TES1 | -
peroxisomal acyl-CoA thioesterase | H2O + octanoyl-CoA → coenzyme A + H+ + octanoate | peroxisome | 3.1.2.2 | TES1 | -
enoyl-ACP reductase (butanoyl-ACP) | H+ + NADPH + trans-but-2-enoyl-ACP → NADP(+) + butanoyl-ACP | mitochondrion | 1.3.1.104 | ETR1 | -
enoyl-ACP reductase (hexanoyl-ACP) | H+ + NADPH + trans-hex-2-enoyl-ACP → NADP(+) + hexanoyl-ACP | mitochondrion | 1.3.1.104 | ETR1 | -
enoyl-ACP reductase (octanoyl-ACP) | H+ + NADPH + trans-oct-2-enoyl-ACP → NADP(+) + octanoyl-ACP | mitochondrion | 1.3.1.104 | ETR1 | -
peroxisomal acyl-CoA thioesterase (4:0) | H2O + butanoyl-CoA → coenzyme A + H+ + butyrate | peroxisome | 3.1.2.2 | TES1 | -
peroxisomal acyl-CoA thioesterase (6:0) | H2O + hexanoyl-CoA → coenzyme A + H+ + hexanoate | peroxisome | 3.1.2.2 | TES1 | -
peroxisomal acyl-CoA thioesterase (16:1) | H2O + palmitoleoyl-CoA(4-) → coenzyme A + H+ + palmitoleate | peroxisome | 3.1.2.2 | TES1 | -
peroxisomal acyl-CoA thioesterase (18:1) | H2O + oleoyl-CoA → coenzyme A + H+ + oleate | peroxisome | 3.1.2.2 | TES1 | -
trans-2-enoyl-CoA reductase (n-C14:0CoA) | H+ + NADPH + trans-tetradec-2-enoyl-CoA → myristoyl-CoA + NADP(+) | endoplasmic reticulum membrane | 1.3.1.93 | TSC13 | -
trans-2-enoyl-CoA reductase (n-C16:0CoA) | H+ + NADPH + trans-hexadec-2-enoyl-CoA → palmitoyl-CoA + NADP(+) | endoplasmic reticulum membrane | 1.3.1.93 | TSC13 | -
elongase II (3-oxooctadecanoyl-CoA) (No1) | malonyl-CoA [endoplasmic reticulum membrane] + H+ [endoplasmic reticulum membrane] + palmitoyl-CoA [endoplasmic reticulum membrane] + 3.8052e-05 prot_A0A0A8L3X9 [cytoplasm] → carbon dioxide [endoplasmic reticulum membrane] + coenzyme A [endoplasmic reticulum membrane] + 3-oxooctadecanoyl-CoA [endoplasmic reticulum membrane] | several | - | ELO2 | -
trans-2-enoyl-CoA reductase (n-C18:0CoA) | H+ + NADPH + trans-octadec-2-enoyl-CoA → stearoyl-CoA + NADP(+) | endoplasmic reticulum membrane | 1.3.1.93 | TSC13 | -
elongase II or III (3-oxoicosanoyl-CoA) (arm) | malonyl-CoA + H+ + stearoyl-CoA → pmet_r_2157 | endoplasmic reticulum membrane | - | ELO2 or ELO3 | -
elongase II or III (3-oxoicosanoyl-CoA) (No1) | 3.8052e-05 prot_A0A0A8L3X9 [cytoplasm] + pmet_r_2157 [endoplasmic reticulum membrane] → carbon dioxide [endoplasmic reticulum membrane] + coenzyme A [endoplasmic reticulum membrane] + 3-oxoicosanoyl-CoA [endoplasmic reticulum membrane] | several | - | ELO2 | -
elongase II or III (3-oxoicosanoyl-CoA) (No2) | pmet_r_2157 [endoplasmic reticulum membrane] + 3.8052e-05 prot_A0A0A8L2H0 [cytoplasm] → carbon dioxide [endoplasmic reticulum membrane] + coenzyme A [endoplasmic reticulum membrane] + 3-oxoicosanoyl-CoA [endoplasmic reticulum membrane] | several | - | ELO3 | -
trans-2-enoyl-CoA reductase (n-C20:0CoA) | H+ + NADPH + trans-icos-2-enoyl-CoA → icosanoyl-CoA + NADP(+) | endoplasmic reticulum membrane | 1.3.1.93 | TSC13 | -
elongase II or III (3-oxodocosanoyl-CoA) (arm) | malonyl-CoA + H+ + icosanoyl-CoA → pmet_r_2158 | endoplasmic reticulum membrane | - | ELO2 or ELO3 | -
elongase II or III (3-oxodocosanoyl-CoA) (No1) | 3.8052e-05 prot_A0A0A8L3X9 [cytoplasm] + pmet_r_2158 [endoplasmic reticulum membrane] → carbon dioxide [endoplasmic reticulum membrane] + coenzyme A [endoplasmic reticulum membrane] + 3-oxodocosanoyl-CoA [endoplasmic reticulum membrane] | several | - | ELO2 | -
elongase II or III (3-oxodocosanoyl-CoA) (No2) | 3.8052e-05 prot_A0A0A8L2H0 [cytoplasm] + pmet_r_2158 [endoplasmic reticulum membrane] → carbon dioxide [endoplasmic reticulum membrane] + coenzyme A [endoplasmic reticulum membrane] + 3-oxodocosanoyl-CoA [endoplasmic reticulum membrane] | several | - | ELO3 | -
trans-2-enoyl-CoA reductase (n-C22:0CoA) | H+ + NADPH + trans-docos-2-enoyl-CoA → docosanoyl-CoA + NADP(+) | endoplasmic reticulum membrane | 1.3.1.93 | TSC13 | -
elongase II or III (3-oxotetracosanoyl-CoA) (arm) | malonyl-CoA + H+ + docosanoyl-CoA → pmet_r_2159 | endoplasmic reticulum membrane | - | ELO2 or ELO3 | -
elongase II or III (3-oxotetracosanoyl-CoA) (No1) | 3.8052e-05 prot_A0A0A8L3X9 [cytoplasm] + pmet_r_2159 [endoplasmic reticulum membrane] → carbon dioxide [endoplasmic reticulum membrane] + coenzyme A [endoplasmic reticulum membrane] + 3-oxotetracosanoyl-CoA [endoplasmic reticulum membrane] | several | - | ELO2 | -
elongase II or III (3-oxotetracosanoyl-CoA) (No2) | 3.8052e-05 prot_A0A0A8L2H0 [cytoplasm] + pmet_r_2159 [endoplasmic reticulum membrane] → carbon dioxide [endoplasmic reticulum membrane] + coenzyme A [endoplasmic reticulum membrane] + 3-oxotetracosanoyl-CoA [endoplasmic reticulum membrane] | several | - | ELO3 | -
trans-2-enoyl-CoA reductase (n-C24:0CoA) | H+ + NADPH + trans-tetracos-2-enoyl-CoA → tetracosanoyl-CoA + NADP(+) | endoplasmic reticulum membrane | 1.3.1.93 | TSC13 | -
elongase III (3-oxohexacosanoyl-CoA) (No1) | malonyl-CoA [endoplasmic reticulum membrane] + H+ [endoplasmic reticulum membrane] + tetracosanoyl-CoA [endoplasmic reticulum membrane] + 3.8052e-05 prot_A0A0A8L2H0 [cytoplasm] → carbon dioxide [endoplasmic reticulum membrane] + coenzyme A [endoplasmic reticulum membrane] + 3-oxohexacosanoyl-CoA [endoplasmic reticulum membrane] | several | - | ELO3 | -
trans-2-enoyl-CoA reductase (n-C26:0CoA) | H+ + NADPH + trans-hexacos-2-enoyl-CoA → NADP(+) + hexacosanoyl-CoA | endoplasmic reticulum membrane | 1.3.1.93 | TSC13 | -
B-hydroxyacyl-CoA dehydratase (trans-tetradec-2-enoyl-CoA) (No1) | (S)-3-hydroxytetradecanoyl-CoA [endoplasmic reticulum membrane] + 1.382e-10 prot_A0A0A8LD24 [cytoplasm] → H2O [endoplasmic reticulum membrane] + trans-tetradec-2-enoyl-CoA [endoplasmic reticulum membrane] | several | - | PHS1 | -
B-hydroxyacyl-CoA dehydratase (trans-tetradec-2-enoyl-CoA) (reversible) (No1) | H2O [endoplasmic reticulum membrane] + trans-tetradec-2-enoyl-CoA [endoplasmic reticulum membrane] + 1.382e-10 prot_A0A0A8LD24 [cytoplasm] → (S)-3-hydroxytetradecanoyl-CoA [endoplasmic reticulum membrane] | several | - | PHS1 | -
B-hydroxyacyl-CoA dehydratase (trans-hexadec-2-enoyl-CoA) (No1) | (S)-3-hydroxypalmitoyl-CoA [endoplasmic reticulum membrane] + 1.382e-10 prot_A0A0A8LD24 [cytoplasm] → H2O [endoplasmic reticulum membrane] + trans-hexadec-2-enoyl-CoA [endoplasmic reticulum membrane] | several | - | PHS1 | -
B-hydroxyacyl-CoA dehydratase (trans-hexadec-2-enoyl-CoA) (reversible) (No1) | H2O [endoplasmic reticulum membrane] + trans-hexadec-2-enoyl-CoA [endoplasmic reticulum membrane] + 1.382e-10 prot_A0A0A8LD24 [cytoplasm] → (S)-3-hydroxypalmitoyl-CoA [endoplasmic reticulum membrane] | several | - | PHS1 | -
B-hydroxyacyl-CoA dehydratase (trans-octadec-2-enoyl-CoA) (No1) | 3-hydroxyoctadecanoyl-CoA [endoplasmic reticulum membrane] + 1.382e-10 prot_A0A0A8LD24 [cytoplasm] → H2O [endoplasmic reticulum membrane] + trans-octadec-2-enoyl-CoA [endoplasmic reticulum membrane] | several | - | PHS1 | -
B-hydroxyacyl-CoA dehydratase (trans-octadec-2-enoyl-CoA) (reversible) (No1) | H2O [endoplasmic reticulum membrane] + trans-octadec-2-enoyl-CoA [endoplasmic reticulum membrane] + 1.382e-10 prot_A0A0A8LD24 [cytoplasm] → 3-hydroxyoctadecanoyl-CoA [endoplasmic reticulum membrane] | several | - | PHS1 | -
B-hydroxyacyl-CoA dehydratase (trans-icos-2-enoyl-CoA) (No1) | 3-hydroxyicosanoyl-CoA [endoplasmic reticulum membrane] + 1.382e-10 prot_A0A0A8LD24 [cytoplasm] → H2O [endoplasmic reticulum membrane] + trans-icos-2-enoyl-CoA [endoplasmic reticulum membrane] | several | - | PHS1 | -
B-hydroxyacyl-CoA dehydratase (trans-icos-2-enoyl-CoA) (reversible) (No1) | H2O [endoplasmic reticulum membrane] + trans-icos-2-enoyl-CoA [endoplasmic reticulum membrane] + 1.382e-10 prot_A0A0A8LD24 [cytoplasm] → 3-hydroxyicosanoyl-CoA [endoplasmic reticulum membrane] | several | - | PHS1 | -
B-hydroxyacyl-CoA dehydratase (trans-docos-2-enoyl-CoA) (No1) | 3-hydroxydocosanoyl-CoA [endoplasmic reticulum membrane] + 1.382e-10 prot_A0A0A8LD24 [cytoplasm] → H2O [endoplasmic reticulum membrane] + trans-docos-2-enoyl-CoA [endoplasmic reticulum membrane] | several | - | PHS1 | -
B-hydroxyacyl-CoA dehydratase (trans-docos-2-enoyl-CoA) (reversible) (No1) | H2O [endoplasmic reticulum membrane] + trans-docos-2-enoyl-CoA [endoplasmic reticulum membrane] + 1.382e-10 prot_A0A0A8LD24 [cytoplasm] → 3-hydroxydocosanoyl-CoA [endoplasmic reticulum membrane] | several | - | PHS1 | -
B-hydroxyacyl-CoA dehydratase (trans-tetracos-2-enoyl-CoA) (No1) | 3-hydroxytetracosanoyl-CoA [endoplasmic reticulum membrane] + 1.382e-10 prot_A0A0A8LD24 [cytoplasm] → H2O [endoplasmic reticulum membrane] + trans-tetracos-2-enoyl-CoA [endoplasmic reticulum membrane] | several | - | PHS1 | -
B-hydroxyacyl-CoA dehydratase (trans-tetracos-2-enoyl-CoA) (reversible) (No1) | H2O [endoplasmic reticulum membrane] + trans-tetracos-2-enoyl-CoA [endoplasmic reticulum membrane] + 1.382e-10 prot_A0A0A8LD24 [cytoplasm] → 3-hydroxytetracosanoyl-CoA [endoplasmic reticulum membrane] | several | - | PHS1 | -
B-hydroxyacyl-CoA dehydratase (trans-hexacos-2-enoyl-CoA) (No1) | (S)-3-hydroxyhexacosanoyl-CoA [endoplasmic reticulum membrane] + 1.382e-10 prot_A0A0A8LD24 [cytoplasm] → H2O [endoplasmic reticulum membrane] + trans-hexacos-2-enoyl-CoA [endoplasmic reticulum membrane] | several | - | PHS1 | -
B-hydroxyacyl-CoA dehydratase (trans-hexacos-2-enoyl-CoA) (reversible) (No1) | H2O [endoplasmic reticulum membrane] + trans-hexacos-2-enoyl-CoA [endoplasmic reticulum membrane] + 1.382e-10 prot_A0A0A8LD24 [cytoplasm] → (S)-3-hydroxyhexacosanoyl-CoA [endoplasmic reticulum membrane] | several | - | PHS1 | -